# Cardiolipin Biosynthesis CL(18:0/16:1(9Z)/20:3(11Z,14Z,17Z)/18:4(6Z,9Z,12Z,15Z)) (PW213975)

Organism: Homo sapiens
Category: Metabolic

## Summary
Cardiolipin (CL) is an important component of the inner mitochondrial membrane where it constitutes about 20% of the total lipid composition. It is essential for the optimal function of numerous enzymes that are involved in mitochondrial energy metabolism (Wikipedia). Cardiolipin biosynthesis occurs mainly in the mitochondria, but there also exists an alternative synthesis route for CDP-diacylglycerol that takes place in the endoplasmic reticulum. This second route may supplement this pathway. All membrane-localized enzymes are coloured dark green in the image. First, dihydroxyacetone phosphate (or glycerone phosphate) from glycolysis is used by the cytosolic enzyme glycerol-3-phosphate dehydrogenase [NAD(+)] to synthesize sn-glycerol 3-phosphate. Second, the mitochondrial outer membrane enzyme glycerol-3-phosphate acyltransferase esterifies an acyl-group to the sn-1 position of sn-glycerol 3-phosphate to form 1-acyl-sn-glycerol 3-phosphate (lysophosphatidic acid or LPA). Third, the enzyme 1-acyl-sn-glycerol-3-phosphate acyltransferase converts LPA into phosphatidic acid (PA or 1,2-diacyl-sn-glycerol 3-phosphate) by esterifying an acyl-group to the sn-2 position of the glycerol backbone. PA is then transferred to the inner mitochondrial membrane to continue cardiolipin synthesis. Fourth, magnesium-dependent phosphatidate cytidylyltransferase catalyzes the conversion of PA into CDP-diacylglycerol. Fifth, CDP-diacylglycerol--glycerol-3-phosphate 3-phosphatidyltransferase synthesizes phosphatidylglycerophosphate (PGP). Sixth, phosphatidylglycerophosphatase and protein-tyrosine phosphatase dephosphorylates PGP to form phosphatidylglycerol (PG). Last, cardiolipin synthase catalyzes the synthesis of cardiolipin by transferring a phosphatidyl group from a second CDP-diacylglycerol to PG. It requires a divalent metal cation cofactor.

## Reactions among these elements
1. Dihydroxyacetone phosphate + NADH => Glycerol 3-phosphate + NAD; enzyme: Glycerol-3-phosphate dehydrogenase [NAD(+)], cytoplasmic (GPD1)
2. LysoPA(18:0/0:0) + Palmitoleyl-CoA => PA(18:0/16:1(9Z)) + Coenzyme A; enzyme: 1-Acyl-sn-glycerol-3-phosphate acyltransferase epsilon (AGPAT5)
3. Cytidine triphosphate + PA(18:0/16:1(9Z)) => Pyrophosphate + CDP-DG(18:0/16:1(9Z)); enzyme: Phosphatidate cytidylyltransferase 2 (CDS2)
4. CDP-DG(18:0/16:1(9Z)) + Glycerol 3-phosphate => PGP(18:0/16:1(9Z)) + Cytidine monophosphate; enzyme: CDP-diacylglycerol--glycerol-3-phosphate 3-phosphatidyltransferase, mitochondrial (PGS1)

## Proteins
Glycerol-3-phosphate dehydrogenase [NAD(+)], cytoplasmic (GPD1, P21695); 1-Acyl-sn-glycerol-3-phosphate acyltransferase epsilon (AGPAT5, Q9NUQ2); Phosphatidate cytidylyltransferase 2 (CDS2, O95674); CDP-diacylglycerol--glycerol-3-phosphate 3-phosphatidyltransferase, mitochondrial (PGS1, Q32NB8); Phosphatidylglycerophosphatase and protein-tyrosine phosphatase 1 (PTPMT1, Q8WUK0); Cardiolipin synthase (CRLS1, Q9UJA2); Glycerol-3-phosphate acyltransferase

## Genes in the diagram
GPAM

## Metabolites
CDP-DG(18:0/16:1(9Z)); Coenzyme A; Cytidine monophosphate; Cytidine triphosphate; Dihydroxyacetone phosphate; Glycerol 3-phosphate; Heptadecanoyl-CoA; Hydrogen Ion; LysoPA(18:0/0:0); NAD; NADH; PA(18:0/16:1(9Z)); Palmitoleyl-CoA; PG(16:0/16:0); PGP(18:0/16:1(9Z)); Phosphate; Pyrophosphate; Water

## References
PMID 16678169, PMID 21173190, PMID 22409430, PMID 16460752